ArabidopsisCoreModel (emilpaulitz/PCM): Glycine, serine and threonine metabolism
Organism: an organism or community that the file does not name
5 reactions and 7 genes.
The model file names no subsystems; reactions are grouped by the subsystem or pathway that their identifiers have in BiGG, VMH, KEGG or MetaCyc, so a group may be only a fragment of its pathway.

1. Glu:GLX aminotransferase, EC 2.6.1.4
   Glyoxylate + L-Glutamate => Glycine + 2-Oxoglutarate  (peroxisome)
   Genes: GGAT1 or GGAT2

2. Ser:GLX aminotransferase, EC 2.6.1.45
   Glyoxylate + L-Serine => Glycine + Hydroxypyruvate  (peroxisome)
   Genes: AGT1

3. Gly hydroxymethyltransferase, EC 2.1.2.1
   H2O + Glycine + 5,10-Methylenetetrahydrofolate <=> 5,6,7,8-Tetrahydrofolate + L-Serine  (cytosol)
   Genes: SHM4 or SHM5

4. GCEA dehydrogenase, EC 1.1.1.29
   H+ + NADPH + Hydroxypyruvate => NADP+ + Glycerate  (cytosol)
   Genes: HPR2

5. O-phospho-L-serine phosphohydrolase, EC 3.1.3.3
   H2O + O-Phospho-L-serine => 2 H+ + Orthophosphate + L-Serine  (chloroplast)
   Genes: slr1124